GCA_000742135.1 (dienerlab/2026_strain_course): 3-chlorocatechol degradation I (ortho)
Organism: an organism or community that the file does not name
25 reactions and 19 genes.

- 2-Chloro-5-oxo-2,5-dihydrofuran-2-acetate ⇌ H+ + 3-Chloro-cis,cis-muconate in the cytosol. 2-Chloro-2,5-dihydro-5-oxofuran-2-acetate lyase (decyclizing) (EC 5.5.1.7), encoded by KN046818_1_2293.
- 3-Chloro-cis,cis-muconate ⇌ 4-Carboxymethylenebut-2-en-4-olide + Cl- in the cytosol. rxn06910 (EC 5.5.1.7), encoded by KN046818_1_2293.
- Cl- + trans-2-Chlorodienelactone ⇌ 2,5-Dichloro-cis,cis-muconate in the cytosol. rxn03693 (EC 5.5.1.7), encoded by KN046818_1_2293.
- 2,3,5-Trichloro-cis,cis-muconate ⇌ Cl- + 2,5-Dichloro-carboxymethylenebut-2-en-4-olide in the cytosol. 2-chloro-2,5-dihydro-5-oxofuran-2-acetate lyase (EC 5.5.1.7), encoded by KN046818_1_2293.
- 2-Chloro-cis,cis-muconate ⇌ Cl- + trans-4-Carboxymethylenebut-2-en-4-olide in the cytosol. 2-chloro-2,5-dihydro-5-oxofuran-2-acetate lyase (decyclizing) (EC 5.5.1.7), encoded by KN046818_1_2293.
- Tetrachloro-cis,cis-muconate ⇌ Cl- + 2,3,5-Trichlorodienelactone in the cytosol. 2,3,5-trichlorodienelactone lyase (decyclizing) (EC 5.5.1.7), encoded by KN046818_1_2293.
- 3,5-Dichloro-2-methylmuconolactone ⇌ H+ + Cl- + 3-Chloro-2-methyldienelactone in the cytosol. chloromuconate cycloisomerase (EC 5.5.1.7), encoded by KN046818_1_2293.
- 3,5-Dichloro-2-methylmuconate ⇌ Cl- + 2-Chloro-5-methyl-cis-dienelactone in the cytosol. chloromuconate cycloisomerase (EC 5.5.1.7), encoded by KN046818_1_2293.
- H2O + 2-Chloro-5-methyl-cis-dienelactone → H+ + 2-Chloro-5-methylmaleylacetate in the cytosol. dienelactone hydrolase (EC 3.1.1.45), encoded by KN046818_1_4808.
- H2O + 3-Chloro-2-methyldienelactone → H+ + 3-Chloro-2-methylmaleylacetate in the cytosol. dienelactone hydrolase (EC 3.1.1.45), encoded by KN046818_1_4808.
- H2O + 2,3,5-Trichlorodienelactone → H+ + 2,3,5-Trichloromaleylacetate in the cytosol. 2,3,5-trichlorodienelactone lactonohydrolase (EC 3.1.1.45), encoded by KN046818_1_4808.
- H2O + trans-4-Carboxymethylenebut-2-en-4-olide → H+ + Maleylacetate in the cytosol. 4-carboxymethylenebut-2-en-4-olide lactonohydrolase (EC 3.1.1.45), encoded by KN046818_1_4808.
- H+ + NADH + Maleylacetate → NAD + 3-Oxoadipate in the cytosol. 3-oxoadipate:NAD+ oxidoreductase (EC 1.3.1.32), encoded by KN046818_1_1027 or KN046818_1_1071 or KN046818_1_1491 or KN046818_1_1497 or KN046818_1_1904 or KN046818_1_1945 or KN046818_1_1952 or KN046818_1_2089 or KN046818_1_2340 or KN046818_1_2345 or KN046818_1_3190 or KN046818_1_3591 or KN046818_1_374 or KN046818_1_389 or KN046818_1_706 or KN046818_1_84.
- H+ + NADPH + Maleylacetate → NADP + 3-Oxoadipate in the cytosol. 3-oxoadipate:NADP+ oxidoreductase (EC 1.3.1.32), encoded by KN046818_1_1027 or KN046818_1_1071 or KN046818_1_1491 or KN046818_1_1497 or KN046818_1_1904 or KN046818_1_1945 or KN046818_1_1952 or KN046818_1_2089 or KN046818_1_2340 or KN046818_1_2345 or KN046818_1_3190 or KN046818_1_3591 or KN046818_1_374 or KN046818_1_389 or KN046818_1_706 or KN046818_1_84.
- H2O + 5-Fluoromuconolactone ⇌ 2 H+ + Maleylacetate + F- in the cytosol. 5-fluoromuconolactone lactonohydrolase (EC 3.1.1.45), encoded by KN046818_1_4808.
- H2O + 4-Fluoromuconolactone ⇌ 2 H+ + Maleylacetate + F- in the cytosol. 4-fluoromuconolactone lactonohydrolase (EC 3.1.1.45), encoded by KN046818_1_4808.
- H2O + 2,5-Dichloro-carboxymethylenebut-2-en-4-olide → H+ + 2,5-Dichloro-4-oxohex-2-enedioate in the cytosol. 4-carboxymethylenebut-2-en-4-olide lactonohydrolase (EC 3.1.1.45), encoded by KN046818_1_4808.
- H2O + 4-Carboxymethylenebut-2-en-4-olide → H+ + Maleylacetate in the cytosol. 4-Carboxymethylenebut-2-en-4-olide lactonohydrolase (EC 3.1.1.45), encoded by KN046818_1_4808.
- 4-Methylmuconolactone ⇌ H+ + 3-Methyl-cis,cis-muconate in the cytosol. 4-Methylmuconolactone lyase (decyclizing) (EC 5.5.1.1), encoded by KN046818_1_2293.
- H2O + Protoanemonin → H+ + cis-Acetylacrylate in the cytosol. Protoanemonin lactonohydrolase (EC 3.1.1.45), encoded by KN046818_1_4808.
- H2O + cis-2-Chlorodienelactone → H+ + 2-Chloromaleylacetate in the cytosol. rxn03801 (EC 3.1.1.45), encoded by KN046818_1_4808.
- O2 + 3-Chlorocatechol → 2 H+ + 2-Chloro-cis,cis-muconate in the cytosol. catechol:oxygen 1,2-oxidoreductase (EC 1.13.11.1), encoded by KN046818_1_2291.
- H+ + 2-Fluoro-cis,cis-muconate → 5-Fluoromuconolactone in the cytosol. 5-fluoromuconolactone lyase (decyclizing) (EC 5.5.1.7), encoded by KN046818_1_2293.
- H+ + 3,5-Dichloro-2-methylmuconate ⇌ 3,5-Dichloro-2-methylmuconolactone in the cytosol. chloromuconate chloromuconate (EC 5.5.1.7), encoded by KN046818_1_2293.
- H+ + NADH + 5-Methylmaleylacetate → NAD + 2-Methyl-3-oxoadipate in the cytosol. maleylacetate reductase (EC 1.3.1.32), encoded by KN046818_1_1027 or KN046818_1_1071 or KN046818_1_1491 or KN046818_1_1497 or KN046818_1_1904 or KN046818_1_1945 or KN046818_1_1952 or KN046818_1_2089 or KN046818_1_2340 or KN046818_1_2345 or KN046818_1_3190 or KN046818_1_3591 or KN046818_1_374 or KN046818_1_389 or KN046818_1_706 or KN046818_1_84.

Genes: KN046818_1_1027, KN046818_1_1071, KN046818_1_1491, KN046818_1_1497, KN046818_1_1904, KN046818_1_1945, KN046818_1_1952, KN046818_1_2089, KN046818_1_2340, KN046818_1_2345, KN046818_1_3190, KN046818_1_3591, KN046818_1_374, KN046818_1_389, KN046818_1_706, KN046818_1_84, KN046818_1_4808, KN046818_1_2293, KN046818_1_2291